Glutathione metabolism in an organism or community that the file does not name
Subsystem of finalModels (diCenzo-GC/S_meliloti_pSymA_swapping), a genome-scale metabolic model of an organism or community that the file does not name. It holds 6 reactions and 11 genes.
The model file names no subsystems; reactions are grouped by the subsystem or pathway that their identifiers have in BiGG, VMH, KEGG or MetaCyc, so a group may be only a fragment of its pathway.

- ATP + 2 H2O + 5-Oxoproline -> H+ + ADP + Phosphate + L-Glutamate in the cytosol. 5-Oxoproline amidohydrolase (ATP-hydrolysing) (EC 3.5.2.9), encoded by smb20023.
- ATP + L-Cysteine + L-Glutamate -> H+ + ADP + Phosphate + gamma-Glutamylcysteine in the cytosol. L-Glutamate:L-cysteine gamma-ligase (ADP-forming) (EC 6.3.2.2), encoded by smc00825.
- Glycine + ATP + gamma-Glutamylcysteine -> H+ + ADP + Phosphate + GSH in the cytosol. gamma-L-Glutamyl-L-cysteine:glycine ligase (ADP-forming) (EC 6.3.2.3), encoded by smc00419.
- H2O + GSH <-> L-Glutamate + Cys-Gly in the cytosol. glutathione hydralase (periplasmic) (EC 2.3.2.2, 3.4.19.13), encoded by smb20585.
- H2O + Cys-Gly <-> Glycine + L-Cysteine in the cytosol. membrane alanyl aminopeptidase (EC 3.4.11.1, 3.4.11.2, 3.4.11.23), encoded by smc02825 or sma1473 or smc02370 or (smb21002 or smc00298) or smc00585.
- NADP + 2 GSH <-> H+ + NADPH + Oxidized glutathione in the cytosol. glutathione:NADP+ oxidoreductase (EC 1.6.4.2, 1.8.1.7), encoded by smc00154.

Genes: smc02825, sma1473, smc02370, smb21002, smc00298, smc00585, smc00825, smb20585, smc00154, smb20023, smc00419